Purine catabolism in Escherichia coli TW06591
Subsystem of AGORA2 Escherichia coli TW06591, a genome-scale metabolic model of Escherichia coli TW06591, version 2.01. It holds 15 reactions and 16 genes.

- 5-amino-1-(5-phospho-D-ribosyl)imidazole-4-carboxylate + H+ → 5-amino-1-(5-phospho-D-ribosyl)imidazole + CO2 in the cytosol. 5aizc decarboxylase (EC 4.1.1.21), encoded by (ECTW06591_RS23545 and ECTW06591_RS23540) or ECTW06591_RS23545 or ECTW06591_RS23540. MetaNetX MNXR81638.
- Adenosine + H2O + H+ → Inosine + Ammonium in the cytosol. Adenosine Deaminase (EC 3.5.4.4), encoded by ECTW06591_RS16010. Rhea 24411; KEGG R01560; MetaNetX MNXR95432.
- Inosine + phosphate ⇌ Hypoxanthine + alpha-D-Ribose 1-phosphate in the cytosol. Purine-Nucleoside Phosphorylase (Inosine) (EC 2.4.2.1, 2.4.2.15), encoded by ECTW06591_RS01425. Rhea 27649; KEGG R01863; MetaNetX MNXR103347.
- Deoxyinosine + phosphate ⇌ 2-Deoxy-D-ribose 1-phosphate + Hypoxanthine in the cytosol. Purine-Nucleoside Phosphorylase (Deoxyinosine) (EC 2.4.2.1, 2.4.2.4), encoded by ECTW06591_RS01425. Rhea 27753; KEGG R02748; MetaNetX MNXR103348.
- 2-deoxyadenosine + phosphate ⇌ 2-Deoxy-D-ribose 1-phosphate + Adenine in the cytosol. Purine-Nucleoside Phosphorylase (Deoxyadenosine) (EC 2.4.2.1), encoded by ECTW06591_RS01425. Rhea 27745; KEGG R02557; MetaNetX MNXR103344.
- Deoxyguanosine + phosphate ⇌ 2-Deoxy-D-ribose 1-phosphate + Guanine in the cytosol. Purine-Nucleoside Phosphorylase (Deoxyguanosine) (EC 2.4.2.1, 2.4.2.4), encoded by ECTW06591_RS01425. Rhea 27741; KEGG R01969; MetaNetX MNXR103346.
- Guanine + H2O + H+ → Ammonium + Xanthine in the cytosol. Guanine Deaminase (EC 3.5.4.3), encoded by ECTW06591_RS08965. Rhea 14668; KEGG R01676; MetaNetX MNXR100464.
- Diphosphate + Xanthosine 5-phosphate ⇌ 5-Phospho-alpha-D-ribose 1-diphosphate + Xanthine in the cytosol. Xanthine phosphoribosyltransferase, reversible (EC 2.4.2.22, 2.4.2.8), encoded by ECTW06591_RS00740 or ECTW06591_RS24940. MetaNetX MNXR70076.
- H2O + NAD+ + Xanthine → H+ + NADH + Urate in the cytosol. Xanthine:NAD+ Oxidoreductase (EC 1.17.1.4), encoded by ECTW06591_RS24805 or (ECTW06591_RS09050 and ECTW06591_RS09040 and ECTW06591_RS09045). MetaNetX MNXR5348.
- Guanosine + phosphate ⇌ Guanine + alpha-D-Ribose 1-phosphate in the cytosol. Purine-Nucleoside Phosphorylase (Guanosine) (EC 2.4.2.1, 2.4.2.15), encoded by ECTW06591_RS01425. Rhea 13236; KEGG R02147; MetaNetX MNXR103345.
- Adenosine + H2O → Adenine + D-ribose in the cytosol. adenosine hydrolase (EC 3.2.2.8), encoded by ECTW06591_RS12660 or ECTW06591_RS01195. MetaNetX MNXR68287.
- Allantoin + H2O → allantoate + H+ in the cytosol. allantoinase (EC 3.5.2.5), encoded by ECTW06591_RS23600. MetaNetX MNXR81659.
- H2O + IMP → Inosine + phosphate in the cytosol. 5-Nucleotidase (IMP) (EC 3.1.3.5, 3.1.3.99), encoded by ECTW06591_RS23780. Rhea 27721; KEGG R01126; MetaNetX MNXR102030.
- NAD+ + (-)-Ureidoglycolate → H+ + NADH + Oxalureate in the cytosol. ureidoglycolate dehydrogenase (EC 1.1.1.154), encoded by ECTW06591_RS23570. MetaNetX MNXR5296.
- NADP+ + (-)-Ureidoglycolate ⇌ H+ + NADPH + Oxalureate in the cytosol. (S)-urdglyc[c]:nad[c]P+ oxidoreductase (EC 1.1.1.154), encoded by ECTW06591_RS23570. MetaNetX MNXR6856.